Stanieria-Cyanosphaera (paromita98/RECONSTRUCTION-OF-GENOME-SCALE-METABOLIC-MODEL): phosphopantothenate biosynthesis II
Organism: Stanieria cyanosphaera
3 reactions and 1 gene.

1. ATP:pantothenate 4'-phosphotransferase, EC 2.7.1.33
   ATP + Pantetheine -> H+ + ADP + Phosphopantetheine  (cytosol)
   Genes: NC_019748_1_644519_643785

2. ATP:pantothenate 4'-phosphotransferase, EC 2.7.1.33
   ATP + N-Pantothenoylcysteine -> H+ + ADP + (R)-4'-Phosphopantothenoyl-L-cysteine  (cytosol)
   Genes: NC_019748_1_644519_643785

3. ATP:pantothenate 4'-phosphotransferase, EC 2.7.1.33
   ATP + PAN -> H+ + ADP + 4-phosphopantothenate  (cytosol)
   Genes: NC_019748_1_644519_643785